One subsystem of SRR9206008.asm1 (Gibbons-Lab/2021_microbiome_course_data), a genome-scale metabolic model of an organism or community that the file does not name: 4 reactions and 2 genes.
The model file names no subsystems; reactions are grouped by the subsystem or pathway that their identifiers have in BiGG, VMH, KEGG or MetaCyc, so a group may be only a fragment of its pathway.

1. GDP mannose 6 dehydrogenase
   GDP-D-mannose + H2O + 2 NAD+ => GDP D mannuronate + 3 H+ + 2 NADH  (cytosol)
   Genes: k141_49_47

2. Prealginate biosynthesis from KT2440
   5 GDP D mannuronate [cytosol] + H2O [cytosol] => 5 GDP [cytosol] + 5 H+ [periplasm] + Prealginate KT2440 beta 1 4 linked copolymers of beta D mannuronic acid 5 units [periplasm]

3. O Acetylation of Alginate  5 units   acetyl coa dependent
   5 Acetyl-CoA [cytosol] + Prealginate KT2440 beta 1 4 linked copolymers of beta D mannuronic acid 5 units [periplasm] => Alginate 5 units of D mannuronate completelly acetylated [periplasm] + 5 CoA [cytosol]
   Genes: k141_60_2

4. Alginate secretion  AlgE dependent
   Alginate 5 units of D mannuronate completelly acetylated [periplasm] => Alginate 5 units of D mannuronate completelly acetylated [extracellular space]

Subsystem: Alginate biosynthesis